Pathway: Valine, leucine and isoleucine biosynthesis - Bifidobacterium breve JCM 7019
KEGG pathway bbrc00290
Organism: Bifidobacterium breve JCM 7019 (Prokaryotes > Bacteria > Actinomycetota > Bifidobacterium)
The steps and any description are KEGG's general ones. This genome's genes are matched to them by orthology.
Class: Metabolism > Amino acid metabolism

[Valine/isoleucine biosynthesis, pyruvate => valine / 2-oxobutanoate => isoleucine (module M00019, complete in this genome)]
(1) Pyruvate => (S)-2-Acetolactate. (S)-2-Acetolactate + CO2 <=> 2 Pyruvate (R00226, EC 2.2.1.6). Catalysed by acetolactate synthase I/II/III large subunit: B7019_0356; acetolactate synthase I/III small subunit: B7019_0355.
(2) (S)-2-Acetolactate <=> 3-Hydroxy-3-methyl-2-oxobutanoic acid (R05071, EC 1.1.1.86). Catalysed by ketol-acid reductoisomerase: B7019_0103, B7019_0104.
(3) 3-Hydroxy-3-methyl-2-oxobutanoic acid <=> (R)-2,3-Dihydroxy-3-methylbutanoate. (R)-2,3-Dihydroxy-3-methylbutanoate + NADP+ <=> 3-Hydroxy-3-methyl-2-oxobutanoic acid + NADPH + H+ (R04440, EC 1.1.1.86). Catalysed by ketol-acid reductoisomerase: B7019_0103, B7019_0104.
- Alternative to steps 2-3: (S)-2-Acetolactate => (R)-2,3-Dihydroxy-3-methylbutanoate. (R)-2,3-Dihydroxy-3-methylbutanoate + NADP+ <=> (S)-2-Acetolactate + NADPH + H+ (R04439, EC 1.1.1.86). Catalysed by ketol-acid reductoisomerase: B7019_0103, B7019_0104.
(4) (R)-2,3-Dihydroxy-3-methylbutanoate => 3-Methyl-2-oxobutanoic acid. (R)-2,3-Dihydroxy-3-methylbutanoate <=> 3-Methyl-2-oxobutanoic acid + H2O (R04441, EC 4.2.1.9). Catalysed by dihydroxy-acid dehydratase: B7019_1585.
(5) 3-Methyl-2-oxobutanoic acid => L-Valine. L-Valine + 2-Oxoglutarate <=> 3-Methyl-2-oxobutanoic acid + L-Glutamate (R01214, EC 2.6.1.42). Catalysed by branched-chain amino acid aminotransferase: B7019_1010.
(6) New starting compound: 2-Oxobutanoate => (S)-2-Aceto-2-hydroxybutanoate. Pyruvate + 2-Oxobutanoate <=> (S)-2-Aceto-2-hydroxybutanoate + CO2 (R08648, EC 2.2.1.6). Catalysed by acetolactate synthase I/II/III large subunit: B7019_0356; acetolactate synthase I/III small subunit: B7019_0355.
(7) (S)-2-Aceto-2-hydroxybutanoate <=> (R)-3-Hydroxy-3-methyl-2-oxopentanoate (R05069, EC 1.1.1.86). Catalysed by ketol-acid reductoisomerase: B7019_0103, B7019_0104.
(8) (R)-3-Hydroxy-3-methyl-2-oxopentanoate <=> (R)-2,3-Dihydroxy-3-methylpentanoate. (R)-2,3-Dihydroxy-3-methylpentanoate + NADP+ <=> (R)-3-Hydroxy-3-methyl-2-oxopentanoate + NADPH + H+ (R05068, EC 1.1.1.86). Catalysed by ketol-acid reductoisomerase: B7019_0103, B7019_0104.
(9) (R)-2,3-Dihydroxy-3-methylpentanoate => (S)-3-Methyl-2-oxopentanoic acid. (R)-2,3-Dihydroxy-3-methylpentanoate <=> (S)-3-Methyl-2-oxopentanoic acid + H2O (R05070, EC 4.2.1.9). Catalysed by dihydroxy-acid dehydratase: B7019_1585.
(10) (S)-3-Methyl-2-oxopentanoic acid => L-Isoleucine. L-Isoleucine + 2-Oxoglutarate <=> (S)-3-Methyl-2-oxopentanoic acid + L-Glutamate (R02199, EC 2.6.1.42). Catalysed by branched-chain amino acid aminotransferase: B7019_1010.

[Leucine biosynthesis, 2-oxoisovalerate => 2-oxoisocaproate (module M00432, complete in this genome)]
(1) 3-Methyl-2-oxobutanoic acid + Acetyl-CoA => alpha-Isopropylmalate. alpha-Isopropylmalate + CoA <=> Acetyl-CoA + 3-Methyl-2-oxobutanoic acid + H2O (R01213, EC 2.3.3.13). Catalysed by 2-isopropylmalate synthase: B7019_0168.
(2) alpha-Isopropylmalate <=> (2R,3S)-3-Isopropylmalate. alpha-Isopropylmalate <=> 2-Isopropylmaleate + H2O (R03968, EC 4.2.1.33). Catalysed by 3-isopropylmalate/(R)-2-methylmalate dehydratase large subunit: B7019_1937; 3-isopropylmalate/(R)-2-methylmalate dehydratase small subunit: B7019_1936. Then: (2R,3S)-3-Isopropylmalate <=> 2-Isopropylmaleate + H2O (R04001, EC 4.2.1.33). Catalysed by 3-isopropylmalate/(R)-2-methylmalate dehydratase large subunit: B7019_1937; 3-isopropylmalate/(R)-2-methylmalate dehydratase small subunit: B7019_1936.
(3) (2R,3S)-3-Isopropylmalate => 4-Methyl-2-oxopentanoate. (2R,3S)-3-Isopropylmalate + NAD+ <=> (2S)-2-Isopropyl-3-oxosuccinate + NADH + H+ (R04426, EC 1.1.1.85). Catalysed by 3-isopropylmalate dehydrogenase: B7019_0437. Then: 4-Methyl-2-oxopentanoate + CO2 <=> (2S)-2-Isopropyl-3-oxosuccinate (R01652). Non-enzymatic.

[Isoleucine biosynthesis, pyruvate => 2-oxobutanoate (module M00535, partly present)]
(1) Pyruvate => (R)-2-Methylmalate. Reaction R07399. No gene is listed for this step.
(2) (R)-2-Methylmalate => 2-Methylmaleate. (R)-2-Methylmalate <=> 2-Methylmaleate + H2O (R03896, EC 4.2.1.35). Catalysed by 3-isopropylmalate/(R)-2-methylmalate dehydratase large subunit: B7019_1937; 3-isopropylmalate/(R)-2-methylmalate dehydratase small subunit: B7019_1936.
(3) 2-Methylmaleate => D-erythro-3-Methylmalate. 2-Methylmaleate + H2O <=> D-erythro-3-Methylmalate (R03898, EC 4.2.1.35). Catalysed by 3-isopropylmalate/(R)-2-methylmalate dehydratase large subunit: B7019_1937; 3-isopropylmalate/(R)-2-methylmalate dehydratase small subunit: B7019_1936.
(4) D-erythro-3-Methylmalate => 2-Oxobutanoate. 2-Oxobutanoate + CO2 + NADH + H+ <=> D-erythro-3-Methylmalate + NAD+ (R00994, EC 1.1.1.85). Catalysed by 3-isopropylmalate dehydrogenase: B7019_0437.

[Further reactions]
- L-Threonine => 2-Oxobutanoate. L-Threonine <=> 2-Oxobutanoate + Ammonia (R00996, EC 4.3.1.19). Catalysed by threonine dehydratase: B7019_2045.
- 3-Methyl-2-oxobutanoic acid <=> L-Valine. L-Valine + Pyruvate <=> 3-Methyl-2-oxobutanoic acid + L-Alanine (R01215, EC 2.6.1.66). Catalysed by alanine-synthesizing transaminase: B7019_1074.
- L-Leucine <=> 4-Methyl-2-oxopentanoate. L-Leucine + 2-Oxoglutarate <=> 4-Methyl-2-oxopentanoate + L-Glutamate (R01090, EC 2.6.1.42). Catalysed by branched-chain amino acid aminotransferase: B7019_1010.

[Modules complete in this genome]
- Valine/isoleucine biosynthesis, pyruvate => valine / 2-oxobutanoate => isoleucine (M00019)
- Isoleucine biosynthesis, threonine => 2-oxobutanoate => isoleucine (M00570)
- Leucine biosynthesis, 2-oxoisovalerate => 2-oxoisocaproate (M00432)
